Path2Models BMID000000141876: Cysteine and methionine metabolism
Organism: Mycoplasma agalactiae (strain PG2)
5 reactions and 7 genes.
The model assigns no subsystems; reactions are grouped by the KEGG pathway of their KEGG reaction, so a group may be only a fragment of its pathway. Arrows are two-way because the pipeline did not curate directions.

1. S-Adenosyl-L-methionine:DNA (cytosine-5-)-methyltransferase (MNXR59724_i), EC 2.1.1.37
   H(+) + a DNA 5-methylcytosine + S-adenosyl-L-homocysteine <-> DNA-Cytosines + S-adenosyl-L-methionine  (intracellular)
   Genes: MAG_RS01725 or MetaCyc_GC0J_178_MONOMER or MetaCyc_GC0J_208_MONOMER
   KEGG R04858

2. ATP:L-methionine S-adenosyltransferase (MNXR3487_i), EC 2.5.1.6
   H2O + ATP + L-methionine zwitterion <-> diphosphate(3-) + S-adenosyl-L-methionine + phosphate  (intracellular)
   Genes: metK or MetaCyc_GC0J_644_MONOMER
   KEGG R00177

3. 3-Mercaptolactate:NAD+ oxidoreductase (MNXR31849_i), EC 1.1.1.27
   H(+) + NADH(2-) + 3-mercaptopyruvate <-> NAD(+) + 3-Mercaptolactate  (intracellular)
   Genes: MAG_RS02485
   KEGG R03104

4. N-Formyl-L-methionine amidohydrolase (MNXR7341_i), EC 3.5.1.31
   H2O + N-formyl-L-methioninate <-> formate + L-methionine zwitterion  (intracellular)
   Genes: MetaCyc_GC0J_179_MONOMER
   KEGG R00653

5. 5-Methyltetrahydrofolate:L-homocysteine S-methyltransferase (MNXR3495_i), EC 2.1.1.13, 2.1.1.14
   L-methionine zwitterion + (6S)-5,6,7,8-tetrahydrofolate <-> homocysteine zwitterion + 5-methyltetrahydrofolate(2-)  (intracellular)
   KEGG R00946